One subsystem of Path2Models BMID000000140880, a genome-scale metabolic model of Pelobacter propionicus (strain DSM 2379): 1 reaction and 4 genes.
The model assigns no subsystems; reactions are grouped by the KEGG pathway of their KEGG reaction, so a group may be only a fragment of its pathway. Arrows are two-way because the pipeline did not curate directions.

- H2O + UDP-D-glucose(2-) + 2 NAD(+) <-> 3 H(+) + 2 NADH(2-) + UDP-alpha-D-glucuronate(3-) in the intracellular. UDP-glucose:NAD+ 6-oxidoreductase (EC 1.1.1.22), encoded by Ppro_1022 or MetaCyc_GHL0_1062_MONOMER or MetaCyc_GHL0_2481_MONOMER or MetaCyc_GHL0_1033_MONOMER.

Subsystem: Ascorbate and aldarate metabolism